One subsystem of SRR9220383.asm1 (Gibbons-Lab/2021_microbiome_course_data), a genome-scale metabolic model of an organism or community that the file does not name: 12 reactions and 14 genes.
The model file names no subsystems; reactions are grouped by the subsystem or pathway that their identifiers have in BiGG, VMH, KEGG or MetaCyc, so a group may be only a fragment of its pathway.

1. FRD, EC 1.3.5.1
   FADH2 + Fumarate => FAD + Succinate  (cytosol)
   Genes: k141_12_394 or (k141_12_394 and k141_12_395)

2. Succinyl-CoA synthetase (ADP-forming), EC 6.2.1.5
   ATP + CoA + Succinate <=> ADP + Phosphate + Succinyl-CoA  (cytosol)
   Genes: k141_12_100 and k141_12_99

3. Fumarate reductase
   Fumarate + Menaquinol 8 => Menaquinone 8 + Succinate  (cytosol)
   Genes: k141_12_394 or (k141_12_394 and k141_12_395)

4. Fumarate reductase, EC 1.3.99.1
   2-Demethylmenaquinol 8 + Fumarate => 2-Demethylmenaquinone 8 + Succinate  (cytosol)
   Genes: k141_12_394 or (k141_12_394 and k141_12_395)

5. Malate dehydrogenase, EC 1.1.1.299, 1.1.1.37
   L-Malate + NAD+ <=> H+ + NADH + Oxaloacetate  (cytosol)
   Genes: k141_14_95 or k141_21_158

6. Citrate synthase, EC 2.3.3.1, 2.3.3.16, 2.3.3.3
   Acetyl-CoA + H2O + Oxaloacetate => Citrate + CoA + H+  (cytosol)
   Genes: k141_15_299

7. Aconitate hydratase, EC 4.2.1.3
   Citrate <=> Isocitrate  (cytosol)
   Genes: k141_14_31 or k141_15_22 or (k141_15_21 and k141_15_22)

8. Aconitase (half-reaction B, Isocitrate hydro-lyase), EC 4.2.1.3
   Cis-Aconitate + H2O <=> Isocitrate  (cytosol)
   Genes: k141_14_31 or k141_15_22

9. Isocitrate dehydrogenase (NADP), EC 1.1.1.42
   Isocitrate + NADP+ <=> 2-Oxoglutarate + CO2 + NADPH  (cytosol)
   Genes: k141_12_181 or k141_4_43

10. 2-Oxogluterate dehydrogenase, EC 1.2.1.52, 1.2.4.2, 1.8.1.4, 2.3.1.61
   2-Oxoglutarate + CoA + NAD+ => CO2 + NADH + Succinyl-CoA  (cytosol)
   Genes: k141_10_57

11. Aconitase (half-reaction A, Citrate hydro-lyase), EC 4.2.1.3
   Citrate <=> Cis-Aconitate + H2O  (cytosol)
   Genes: k141_14_31 or k141_15_22

12. Succinate dehydrogenase, EC 1.3.5.1
   FADH2 + Fumarate => FAD + Succinate  (cytosol)
   Genes: k141_12_394 or k141_4_38 or (k141_12_394 and k141_12_395)

Subsystem: Citric Acid Cycle